One subsystem of iYLI647 (erik40021/Modeling_iGEM), a genome-scale metabolic model of an organism or community that the file does not name: 15 reactions.

- 8 Amino 7 oxononanoate + S Adenosyl L methionine <-> S Adenosyl 4 methylthio 2 oxobutanoate + 7 8 Diaminononanoate in the cytoplasm. adenosylmethionine 8 amino 7 oxononanoate transaminase (EC 2.6.1.62), no gene assigned.
- ATP + CO2 + 7 8 Diaminononanoate <-> 3 H + Phosphate + ADP + Dethiobiotin in the cytoplasm. dethiobiotin synthase, no gene assigned.
- Dethiobiotin + Sulfur <-> 2 H + Biotin in the cytoplasm. biotin synthase (EC 2.8.1.6), no gene assigned.
- H + L_Aspartate -> CO2 + beta_Alanine in the cytoplasm. aspartate 1 decarboxylase (EC 4.1.1.11, 4.1.1.15), no gene assigned.
- ATP + beta_Alanine + R Pantoate -> H + AMP + Diphosphate + R Pantothenate in the cytoplasm. pantothenate synthase (EC 6.3.2.1), no gene assigned.
- ATP + R Pantothenate -> H + ADP + D 4 Phosphopantothenate in the cytoplasm. pantothenate kinase (EC 2.7.1.33), no gene assigned.
- L_Cysteine + CTP + D 4 Phosphopantothenate -> H + Diphosphate + CMP + N R 4 Phosphopantothenoyl L cysteine in the cytoplasm. phosphopantothenate cysteine ligase (EC 6.3.2.5), no gene assigned.
- H + N R 4 Phosphopantothenoyl L cysteine -> CO2 + Pantetheine 4 phosphate in the cytoplasm. phosphopantothenoylcysteine decarboxylase (EC 4.1.1.36), no gene assigned.
- H + ATP + Pantetheine 4 phosphate -> Diphosphate + Dephospho_CoA in the cytoplasm. pantetheine phosphate adenylyltransferase (EC 2.7.7.3), no gene assigned.
- ATP + Dephospho_CoA -> H + ADP + Coenzyme_A in the cytoplasm. dephospho CoA kinase (EC 2.7.1.24), no gene assigned.
- 2_Dehydropantoate + H + Nicotinamide adenine dinucleotide phosphate reduced -> NADP+ + R Pantoate in the mitochondrion. 2 dehydropantoate 2 reductase mitochondrial (EC 1.1.1.169), no gene assigned.
- H2O + 5 10 Methylenetetrahydrofolate + 3 Methyl 2 oxobutanoate -> 2_Dehydropantoate + 5 6 7 8 Tetrahydrofolate in the cytoplasm. 3 methyl 2 oxobutanoate hydroxymethyltransferase (EC 2.1.2.11), no gene assigned.
- H + Nicotinamide adenine dinucleotide phosphate reduced + 2_Dehydropantoate -> NADP+ + R Pantoate in the cytoplasm. 2 dehydropantoate 2 reductase (EC 1.1.1.169), no gene assigned.
- H + ATP + Pantetheine 4 phosphate -> Diphosphate + Dephospho_CoA in the mitochondrion. panthetheine phosphate adenylyltransferase (EC 2.7.7.3), no gene assigned.
- ATP + Dephospho_CoA -> H + Coenzyme_A + ADP in the mitochondrion. dephospho CoA kinase mitochondrial (EC 2.7.1.24), no gene assigned.

Subsystem: Pantothenate and CoA Biosynthesis